NP_bin_50_pep (JianfengLiu1/Biohydrogen_GEMs_iMeta), a genome-scale metabolic model of an organism or community that the file does not name: subsystems with one or two reactions
The model file names no subsystems; reactions are grouped by the subsystem or pathway that their identifiers have in BiGG, VMH, KEGG or MetaCyc, so a group may be only a fragment of its pathway.

1. Acetyl-CoA carboxylase, EC 6.4.1.2
   Acetyl-CoA + ATP + Bicarbonate → ADP + H+ + Malonyl CoA + Phosphate  (cytosol)
   Genes: NP_bin_50_GM000845 or NP_bin_50_GM000847 or (NP_bin_50_GM000845 and NP_bin_50_GM000847) or (NP_bin_50_GM000847 and NP_bin_50_GM000848) or (NP_bin_50_GM000847 and NP_bin_50_GM000849) or (NP_bin_50_GM000847 and NP_bin_50_GM000848 and NP_bin_50_GM000849) or (NP_bin_50_GM000845 and NP_bin_50_GM000847 and NP_bin_50_GM000848 and NP_bin_50_GM000849)
Subsystem: Membrane Lipid Metabolism

1. Phosphoacetylglucosamine mutase, EC 5.4.2.3
   N-Acetyl-D-glucosamine 6-phosphate ⇌ N-Acetyl-D-glucosamine 1-phosphate  (cytosol)
Subsystem: Aminosugars metabolism

1. Acetyl-CoA synthase (propionate), EC 6.2.1.17
   ATP + CoA + Propionate (n-C3:0) → AMP + Propanoyl-CoA + Diphosphate  (cytosol)
   Genes: NP_bin_50_GM001047
Subsystem: Propanoate metabolism

1. Phosphoribosylaminoimidazole carboxylase, EC 4.1.1.21
   5-amino-1-(5-phospho-D-ribosyl)imidazole + CO2 ⇌ 5-amino-1-(5-phospho-D-ribosyl)imidazole-4-carboxylate + H+  (cytosol)
   Genes: NP_bin_50_GM000630
Subsystem: IMP Biosynthesis

1. D-alanine transaminase, EC 2.6.1.21
   2-Oxoglutarate + D-Alanine ⇌ D-Glutamate + Pyruvate  (cytosol)
   Genes: NP_bin_50_GM000925
Subsystem: Stickland Reaction

1. AMMQLT8_2
   2-Demethylmenaquinol 8 + S-Adenosyl-L-methionine → S-Adenosyl-L-homocysteine + 3 H+ + Menaquinone 8  (cytosol)
Subsystem: Ubiquinone and other terpenoid-quinone biosynthesis

1. Anthranilate synthase 2, EC 4.1.3.27
   Chorismate + Ammonium → Anthranilate + H2O + H+ + Pyruvate  (cytosol)
   Genes: NP_bin_50_GM000311 or (NP_bin_50_GM000311 and NP_bin_50_GM000312)
2. SKDH_1
   3-Dehydroshikimate + H+ + NADH → NAD+ + Shikimate  (cytosol)
   Genes: NP_bin_50_GM001010
Subsystem: Phenylalanine, tyrosine and tryptophan biosynthesis

1. Beta-glucosidase, EC 3.2.1.21, 3.2.1.74
   Cellobiose + H2O ⇌ 2 D-Glucose  (cytosol)
   Genes: NP_bin_50_GM000967
2. Alpha glucosidase, EC 3.2.1.20
   H2O + Maltose → 2 D-Glucose  (cytosol)
   Genes: NP_bin_50_GM001247
Subsystem: Starch and sucrose metabolism

1. Catalase, EC 1.11.1.21, 1.11.1.6
   2 Hydrogen peroxide → 2 H2O + O2  (cytosol)
   Genes: NP_bin_50_GM001258
2. Superoxide dismutase, EC 1.15.1.1
   2 H+ + 2 Superoxide anion → Hydrogen peroxide + O2  (cytosol)
   Genes: NP_bin_50_GM000184
Subsystem: ROS Detoxification

1. Cellulose synthase  UDP forming
   H2O [cytosol] + 4 UDPglucose [cytosol] → Cellulose (n=4 repeating units) [periplasm] + 4 H+ [cytosol] + 4 UDP [cytosol]
Subsystem: Cell Envelope Biosynthesis, Cellulose Metabolism

1. Cellobiose phosphorylase, EC 2.4.1.20
   Cellobiose + Phosphate ⇌ D-Glucose 1-phosphate + D-Glucose  (cytosol)
Subsystem: Cellulose Metabolism

1. Menauinol oxidase  72 protons
   4 H+ [cytosol] + Menaquinol 7 [cytosol] + 0.5 O2 [cytosol] → H2O [cytosol] + 4 H+ [extracellular space] + Menaquinone 7 [cytosol]
2. NADH dehydrogenase  Menaquinone 7  no proton
   H+ + Menaquinone 7 + NADH → Menaquinol 7 + NAD+  (cytosol)
   Genes: NP_bin_50_GM000736
Subsystem: Membrane bioenergetics

1. Ferripyoverdine complex formation  P putida KT2440 specific
   Iron (Fe3+) + Pyoverdine P putida specific ⇌ Ferrypyoverdine P putida KT2440 specific  (extracellular space)
   Genes: none (spontaneous)
Subsystem: Iron uptake and metabolism

1. FGFT_1
   N1-(5-Phospho-D-ribosyl)glycinamide + H2O + 5,10-Methenyltetrahydrofolate → N2-Formyl-N1-(5-phospho-D-ribosyl)glycinamide + 2 H+ + 5,6,7,8-Tetrahydrofolate  (cytosol)
   Genes: NP_bin_50_GM000625
2. Glycine cleavage complex, EC 2.1.2.10
   S Aminomethyldihydrolipoylprotein CH6NS2X + 5,6,7,8-Tetrahydrofolate → Dihydrolipolprotein H2S2X + 5,10-Methylenetetrahydrofolate + Ammonium  (cytosol)
   Genes: NP_bin_50_GM000974 or NP_bin_50_GM000976
Subsystem: One carbon pool by folate

1. Glycine-cleavage complex, EC 1.4.4.2
   Glycine + H+ + Lipoylprotein S2X → S Aminomethyldihydrolipoylprotein CH6NS2X + CO2  (cytosol)
   Genes: NP_bin_50_GM000974
2. 2-Oxobutanoate dehydrogenase, cytosolic
   2-Oxobutanoate + CoA + NAD+ → CO2 + NADH + Propanoyl-CoA  (cytosol)
   Genes: NP_bin_50_GM000456
Subsystem: Glycine, serine and threonine metabolism

1. Glucan hydrolysis by beta-1,4- and beta-1,3 glucosidase
   Beta-1,3/1,4-glucan (Barley, n=4, Glc beta1->3,4 Glc) + 3 H2O → 4 D-Glucose  (cytosol)
   Genes: NP_bin_50_GM000967
2. Glucan hydrolysis by beta-1,4- and beta-1,3 glucosidase
   Beta-1,3/1,4-glucan (Barley, n=6, Glc beta1->3,4 Glc) + 5 H2O → 6 D-Glucose  (cytosol)
   Genes: NP_bin_50_GM000967
Subsystem: Glucan Metabolism

1. Glycolate dehydrogenase (NADP), EC 1.1.1.79
   Glyoxylate + H+ + NADPH → Glycolate + NADP+  (cytosol)
Subsystem: Glyoxylate Metabolism

1. Glycolate oxidase, EC 1.1.3.15
   Glycolate + O2 → Glyoxylate + Hydrogen peroxide  (cytosol)
   Genes: NP_bin_50_GM000450
2. Serine-glyoxilate aminotransferase, EC 2.6.1.45
   Glyoxylate + L-Serine ⇌ Glycine + Hydroxypyruvate  (cytosol)
Subsystem: Glyoxylate and dicarboxylate metabolism

1. Hydroxylamine reductase, EC 1.7.1.10, 1.7.99.1
   2 H+ + Hydroxylamine + NADH ⇌ H2O + NAD+ + Ammonium  (cytosol)
   Genes: NP_bin_50_GM000588
Subsystem: Nitrite metabolism

1. MECDPDH4E
   2-C-methyl-D-erythritol 2,4-cyclodiphosphate + Reduced ferredoxin + H+ ⇌ Oxidized ferredoxin + 1-hydroxy-2-methyl-2-(E)-butenyl 4-diphosphate + H2O  (cytosol)
2. 1-hydroxy-2-methyl-2-(E)-butenyl 4-diphosphate reductase (ipdp), EC 1.17.1.2
   1-hydroxy-2-methyl-2-(E)-butenyl 4-diphosphate + H+ + NADPH → H2O + Isopentenyl diphosphate + NADP+  (cytosol)
Subsystem: Terpenoid backbone biosynthesis

1. Ketol-acid reductoisomerase
   (S)-2-Aceto-2-hydroxybutanoate → (R)-3-Hydroxy-3-methyl-2-oxopentanoate  (cytosol)
   Genes: NP_bin_50_GM000516
2. Ketol-acid reductoisomerase, (R)-2,3-Dihydroxy-3-methylpentanoate forming
   (R)-3-Hydroxy-3-methyl-2-oxopentanoate + H+ + NADPH → (R)-2,3-Dihydroxy-3-methylpentanoate + NADP+  (cytosol)
   Genes: NP_bin_50_GM000516
Subsystem: Amino acid metabolism: Valine, Leucine and Isoleucine biosynthesis

1. B-ketoacyl synthetase (n-C18:1)
   Acetyl-CoA + 22 H+ + 8 Malonyl CoA + 15 NADPH → 8 CO2 + 9 CoA + 7 H2O + 15 NADP+ + Octadecenoate (n-C18:1)  (cytosol)
   Genes: NP_bin_50_GM000842 and NP_bin_50_GM000843 and NP_bin_50_GM000844
Subsystem: Fatty acid synthesis

1. Laminaribiase
   H2O + Laminaribiose → 2 D-Glucose  (cytosol)
   Genes: NP_bin_50_GM000967
Subsystem: Laminarine Metabolism

1. Manose epimerase
   D-Mannose ⇌ D-Glucose  (cytosol)
Subsystem: Alternate Carbon

1. NAD diphosphatase, peroxisomal
   H2O + NAD+ ⇌ AMP + NMN + 2 H+  (cytosol)
   Genes: NP_bin_50_GM000423
Subsystem: Lipid Metabolism

1. NADH dehydrogenase (ubiquinone-8 & 3.5 protons), EC 1.6.5.3
   4.5 H+ [cytosol] + NADH [cytosol] + Ubiquinone-8 [cytosol] → 3.5 H+ [extracellular space] + NAD+ [cytosol] + Ubiquinol-8 [cytosol]
   Genes: NP_bin_50_GM000563
2. FORMATE-DEHYDROGENASE-NADP+-RXN
   CO2 + NADPH → Formate + NADP+  (cytosol)
Subsystem: Oxidoreduction of electron transfer metabolites

1. NAD kinase  GTP, EC 2.7.1.23
   GTP + NAD+ → GDP + H+ + NADP+  (cytosol)
2. Phosphoribosylaminoimidazole synthetase, EC 6.3.3.1
   ATP + 2-(Formamido)-N1-(5-phospho-D-ribosyl)acetamidine → ADP + 5-amino-1-(5-phospho-D-ribosyl)imidazole + H+ + Phosphate  (cytosol)
   Genes: NP_bin_50_GM000626
Subsystem: Nucleotides and nucleic acids

1. NAPRTase (rev), EC 2.4.2.11
   H+ + Nicotinate + 5-Phospho-alpha-D-ribose 1-diphosphate ⇌ Nicotinate D-ribonucleotide + Diphosphate  (cytosol)
   Genes: NP_bin_50_GM000198
2. L-aspartate oxidase, EC 1.4.1.21
   L-Aspartate + NAD+ → 2 H+ + Iminoaspartate + NADH  (cytosol)
Subsystem: Nicotinate and nicotinamide metabolism

1. Ammomnium proton dissociation
   H+ + Ammonia ⇌ Ammonium  (cytosol)
   Genes: none (spontaneous)
Subsystem: Other

1. Nucleoside-triphosphatase (ATP), EC 3.6.1.15, 3.6.1.3, 3.6.1.5, 3.6.1.8, 3.6.3.1, 3.6.3.10, 3.6.3.11, 3.6.3.12, 3.6.3.14, 3.6.3.15, 3.6.3.16, 3.6.3.17, 3.6.3.18, 3.6.3.19, 3.6.3.2, 3.6.3.20, 3.6.3.21, 3.6.3.22, 3.6.3.23, 3.6.3.24, 3.6.3.25, 3.6.3.26, 3.6.3.27, 3.6.3.28, 3.6.3.29, 3.6.3.3, 3.6.3.30, 3.6.3.31, 3.6.3.32, 3.6.3.33, 3.6.3.34, 3.6.3.35, 3.6.3.36, 3.6.3.37, 3.6.3.38, 3.6.3.39, 3.6.3.4, 3.6.3.40, 3.6.3.41, 3.6.3.42, 3.6.3.43, 3.6.3.44, 3.6.3.46, 3.6.3.47, 3.6.3.48, 3.6.3.49, 3.6.3.5, 3.6.3.50, 3.6.3.51, 3.6.3.52, 3.6.3.53, 3.6.3.54, 3.6.3.6, 3.6.3.7, 3.6.3.8, 3.6.3.9, 3.6.4.1, 3.6.4.10, 3.6.4.11, 3.6.4.12, 3.6.4.13, 3.6.4.2, 3.6.4.3, 3.6.4.4, 3.6.4.5, 3.6.4.6, 3.6.4.7, 3.6.4.8, 3.6.4.9
   ATP + H2O → ADP + H+ + Phosphate  (cytosol)
   Genes: NP_bin_50_GM000871
2. ATP maintenance requirement, EC 3.6.1.15, 3.6.1.3, 3.6.1.5
   ATP + H2O → ADP + H+ + Phosphate  (cytosol)
Subsystem: Biomass and maintenance functions

1. 2-oxoisovalerate dehydrogenase (acylating; 4-methyl-2-oxopentaoate), EC 1.2.1.25
   4-Methyl-2-oxopentanoate + CoA + NAD+ ⇌ CO2 + Isovaleryl-CoA + NADH  (cytosol)
   Genes: NP_bin_50_GM000456
Subsystem: Valine, leucine and isoleucine degradation

1. Pyruvate carboxylase, EC 6.4.1.1
   ATP + Bicarbonate + Pyruvate → ADP + H+ + Oxaloacetate + Phosphate  (cytosol)
   Genes: NP_bin_50_GM000847
2. Pyruvate dehydrogenase (dihydrolipoamide dehydrogenase) reversible, EC 1.8.1.4
   Dihydrolipoamide + NAD+ → H+ + Lipoamide + NADH  (cytosol)
   Genes: NP_bin_50_GM000456
Subsystem: TCA cycle

1. Pyruvate dehydrogenase (lipoamide), EC 1.2.4.1
   H+ + Lipoamide + Pyruvate → S-Acetyldihydrolipoamide + CO2  (cytosol)
2. Pyruvate dehydrogenase (dihydrolipoamide) reversible, EC 2.3.1.12, 2.3.1.168
   S-Acetyldihydrolipoamide + CoA ⇌ Acetyl-CoA + Dihydrolipoamide  (cytosol)
Subsystem: Gluconeogenesis

1. Pyridoxamine-pyruvic transaminase
   Pyridoxamine + Pyruvate ⇌ L-Alanine + Pyridoxal  (cytosol)
Subsystem: Vitamin B6 metabolism

1. Succinate:fumarate antiporter
   Fumarate [extracellular space] + Succinate [cytosol] ⇌ Fumarate [cytosol] + Succinate [extracellular space]
Subsystem: FUM transport

1. Thiosulfate Reductase, EC 2.8.1.3
   Oxidized glutathione + Hydrogen sulfide + Sulfite → 2 Reduced glutathione + Thiosulfate  (cytosol)
Subsystem: Sulfur metabolism

1. UDP-N-acetyl-D-glucosamine 2-epimerase (Hydrolysis), EC 3.2.1.183, 5.1.3.14, 5.1.3.7
   H2O + UDP-N-acetyl-D-glucosamine ⇌ N-Acetyl-D-mannosamine + H+ + UDP  (cytosol)
   Genes: NP_bin_50_GM000385
Subsystem: Aminosugar metabolism

1. UDP-N-acetylglucosamine diphosphorylase
   N-Acetyl-D-glucosamine 1-phosphate + UTP + H+ → Diphosphate + UDP-N-acetyl-D-glucosamine  (cytosol)
   Genes: NP_bin_50_GM000139
Subsystem: Cell Wall/Membrane/Envelope Metabolism

1. UAGHD
   H+ + NADH + UDP-N-acetyl-3-O-(1-carboxyvinyl)-D-glucosamine → NAD+ + UDP-N-acetylmuramate  (cytosol)
Subsystem: Amino sugar and nucleotide sugar metabolism

1. Exo-xylosidase
   2 H2O + Xylotriose ⇌ 3 D-Xylose  (cytosol)
   Genes: NP_bin_50_GM000967
2. Exo-xylosidase
   H2O + Xylobiose ⇌ 2 D-Xylose  (cytosol)
   Genes: NP_bin_50_GM000967
Subsystem: Xylan Metabolism

1. Cation Diffusion Facilitator (Cdf) Tcdb:2.A.4.2.3
   Zinc [extracellular space] → Zinc [cytosol]
   Genes: NP_bin_50_GM000684 or NP_bin_50_GM001276
Subsystem: Channel-type facilitator

1. 4 amino 5 hydroxymethyl 2 methylpyrimidine synthetase
   5-amino-1-(5-phospho-D-ribosyl)imidazole + 2 H+ → 4-Amino-5-hydroxymethyl-2-methylpyrimidine + Glycolaldehyde + Phosphate  (cytosol)
Subsystem: Thiamine metabolism

1. Phosphopantothenate-cysteine ligase, EC 6.3.2.5
   D-4'-Phosphopantothenate + CTP + L-Cysteine → N-((R)-4-Phosphopantothenoyl)-L-cysteine + CDP + H+ + Phosphate  (cytosol)
Subsystem: Vitamins and Cofactor Biosynthesis

1. S-adenosylmethione:2-demthylmenaquinone methyltransferase (menaquinone 8)
   2-Demethylmenaquinone 8 + S-Adenosyl-L-methionine + H+ → S-Adenosyl-L-homocysteine + Menaquinol 8  (cytosol)
Subsystem: Ubiquinone Biosynthesis

1. Methyltetrahydrofolate:corrinoid/iron-sulfur protein methyltransferase (MeTr)
   Corrinoid Iron sulfur protein + 5-Methyltetrahydrofolate ⇌ Methylcorrinoid iron sulfur protein + 5,6,7,8-Tetrahydrofolate  (cytosol)
2. CODH/Acetyl-CoA synthase (Wood-Ljundahl)
   CO2 + CoA + Ferredoxin (reduced form 4:2) + H+ + Methylcorrinoid iron sulfur protein → Acetyl-CoA + Corrinoid Iron sulfur protein + Ferredoxin (oxidized form 4:2) + H2O  (cytosol)
Subsystem: Wood Ljungadhl Pathway

1. Pantoate---beta-alanine ligase, EC 6.3.2.1
   Beta-Alanine + ATP + (R)-Pantoate → AMP + 2 H+ + (R)-Pantothenate + Diphosphate  (cytosol)
Subsystem: Pantothenate and CoA biosynthesis

1. Glutathione-disulfide reductase, EC 1.8.1.7
   Oxidized glutathione + H+ + NADH ⇌ 2 Reduced glutathione + NAD+  (cytosol)
2. AMP,sulfite:glutathione-disulfide oxidoreductase (adenosine-5'-phosphosulfate-forming), cytosol, EC 1.8.4.9
   AMP + Oxidized glutathione + H+ + Sulfite ⇌ Adenosine 5'-phosphosulfate + 2 Reduced glutathione  (cytosol)
Subsystem: Glutathione metabolism

1. SULR_syn_1
   Oxidized ferredoxin + H2O + Hydrogen sulfide → Reduced ferredoxin + H+ + Sulfite  (cytosol)
Subsystem: Sulfite metabolism

1. Isocitrate lyase, EC 4.1.3.1
   Isocitrate → Glyoxylate + Succinate  (cytosol)
Subsystem: Anaplerotic Reactions

1. GTP cyclohydrolase II
   GTP + 3 H2O → 2 5 Diamino 6 hydroxy 4 5 phosphoribosylamino pyrimidine + Formate + 2 H+ + Diphosphate  (cytosol)
Subsystem: Riboflavin metabolism

1. Ferredoxin---NADP+ reductase, EC 1.18.1.2
   2 Reduced ferredoxin + H+ + NADP+ ⇌ 2 Oxidized ferredoxin + NADPH  (cytosol)
Subsystem: Photosynthesis

1. Riboflavin synthase
   2 6,7-Dimethyl-8-(1-D-ribityl)lumazine → 4-(1-D-Ribitylamino)-5-aminouracil + H+ + Riboflavin C17H20N4O6  (cytosol)
Subsystem: Cofactor biosynthesis: Riboflavin biosynthesis

1. 4 hydroxy benzyl alcohol dehydrogenase
   4-Hydroxy-benzyl alcohol + NAD+ ⇌ 4-Hydroxybenzaldehyde + H+ + NADH  (cytosol)
Subsystem: Cofactor and Prosthetic Group Biosynthesis, Thiamine Metabolism